nies144 (asaldivar93/haematococcus_lacustris): G_Riboflavin metabolism
Organism: an organism or community that the file does not name
7 reactions and 2 genes.

- 5-Amino-6-(5'-phosphoribitylamino)uracil + H2O => 4-(1-D-Ribitylamino)-5-aminouracil + Phosphate in the chloroplast. 5-Amino-6-(1-D-ribitylamino)uracil synthase (EC 3.1.3.-, 3.1.3.104), no gene assigned.
- 5,6-Dimethylbenzimidazole + H2O + Ammonium + Nicotinate D-ribonucleotide + 3 O2 <=> 3 Formate + 5 H+ + Phosphate + Riboflavin in the cytoplasm. dimethylbenzimidazole-riboflavin conversion, no gene assigned.
- GTP + 3 H2O => 2,5-Diamino-6-hydroxy-4-(5'-phosphoribosylamino)-pyrimidine + Formate + 2 H+ + Diphosphate in the chloroplast. GTP 7,8-8,9-dihydrolase (diphosphate-forming), encoded by GFH30891.1.
- 5,6-Dimethylbenzimidazole + Nicotinate D-ribonucleotide => N1-(5-Phospho-alpha-D-ribosyl)-5,6-dimethylbenzimidazole + H+ + Nicotinate in the cytoplasm. nicotinate-nucleotide---dimethylbenzimidazole phosphoribosyltransferase (EC 2.4.2.21), no gene assigned.
- N1-(5-Phospho-alpha-D-ribosyl)-5,6-dimethylbenzimidazole + H2O => Phosphate + N1-(alpha-D-ribosyl)-5,6-dimethylbenzimidazole in the cytoplasm. alpha-ribazole synthase, no gene assigned.
- alpha-D-Ribose 5-phosphate => 3,4-dihydroxy-2-butanone 4-phosphate + Formate + H+ in the chloroplast. D-ribulose 5-phosphate formate-lyase, no gene assigned.
- FMN + H2O => Phosphate + Riboflavin in the cytoplasm. riboflavin-5-phosphate phosphohydrolase (acid optimum), encoded by GFH07435.1.